AGORA2 Yersinia pseudotuberculosis B 7195: Bile acid metabolism
Organism: Yersinia pseudotuberculosis B 7195
3 reactions and 2 genes.

reaction | equation | compartment | EC | gene rule | PMID
GDCABSHepp: Glycodeoxycholate hydrolysis by bile salt hydrolase (EC 3.5.1.24), periplasmatic | Glycodeoxycholic Acid + H2O => deoxycholic acid + Glycine + H+ | periplasm | - | - | -
HC01459OR: rxn03289 | 3alpha,7alpha,12alpha,24-Tetrahydroxy-5beta-cholestanoyl-CoA + NAD+ <=> 3alpha,7alpha,12alpha-trihydroxy-24-oxo-5beta-cholestan-26-oyl-CoA(4-) + H+ + NADH | cytosol | - | QZ51_RS13925 or QZ51_RS09865 | -
TDCABSHepp: Taurodeoxycholate hydrolysis by bile salt hydrolase (EC 3.5.1.24), periplasmatic | H2O + Taurodeoxycholic acid => deoxycholic acid + Taurine | periplasm | - | - | -

Genes: QZ51_RS13925, QZ51_RS09865